One subsystem of Citrobacter_portucalensis_Metacyc (JunGeng/Microbiota-D3), a genome-scale metabolic model of Citrobacter portucalensis: 4 reactions and 5 genes.

1. carbamoyl phosphate synthase;carbamoyl-phosphate synthetase;carbamoyl phosphate synthetase;glutamine-dependent carbamoyl-phosphate synthase;carbamoyl-phosphate synthase (glutamine-hydrolysing), EC 6.3.5.5
   2 ATP + L-glutamine + hydrogencarbonate + H2O -> 2 ADP + carbamoyl phosphate + L-glutamate + 2 H+ + phosphate  (system)
   Genes: carB or WP_003829709.1

2. L-ornithine carbamoyltransferase;ornithine carbamoyltransferase, catabolic, EC 2.1.3.3
   carbamoyl phosphate + L-ornithine <-> L-citrulline + H+ + phosphate  (system)
   Genes: WP_079934455.1

3. arginosuccinate synthetase;argininosuccinate synthase, EC 6.3.4.5
   ATP + L-aspartate + L-citrulline -> AMP + L-arginino-succinate + diphosphate + H+  (system)
   Genes: WP_079934952.1

4. argininosuccinate lyase;argininosuccinase, EC 4.3.2.1
   L-arginino-succinate <-> L-arginine + fumarate  (system)
   Genes: argH

Genes: WP_079934952.1, argH, carB, WP_003829709.1, WP_079934455.1

Subsystem: L-arginine biosynthesis IV (archaebacteria)